NAD and NADP cofactor biosynthesis global in Rubrobacter xylanophilus DSM 9941
Subsystem of Rubrobacter xylanophilus DSM 9941 SEED model (ModelSEED/ProjectNotebooks), a genome-scale metabolic model of Rubrobacter xylanophilus DSM 9941. It holds 10 reactions and 10 genes.

- H2O + ADPribose => AMP + ribose-5-phosphate in the cytosol. ADPribose ribophosphohydrolase (EC 3.6.1.13), encoded by peg.2418 or peg.2439.
- O2 + L-Aspartate => H2O2 + H+ + Iminoaspartate in the cytosol. L-aspartate oxidase (EC 1.4.3.16), encoded by peg.100.
- Glycerone-phosphate + Iminoaspartate => 2 H2O + Phosphate + H+ + Quinolinate in the cytosol. quinolinate synthase (EC 2.5.1.72), encoded by peg.98.
- 2 H+ + PRPP + Quinolinate => CO2 + PPi + Nicotinate ribonucleotide in the cytosol. Nicotinate-nucleotide:pyrophosphate phosphoribosyltransferase (EC 2.4.2.19), encoded by peg.99.
- PPi + Nicotinate ribonucleotide <=> H+ + PRPP + Niacin in the cytosol. Nicotinate D-ribonucleotide:pyrophosphate phosphoribosyltransferase (EC 2.4.2.11), encoded by peg.1159.
- ATP + Nicotinate ribonucleotide <=> PPi + Deamido-NAD in the cytosol. ATP:nicotinamide-nucleotide adenylyltransferase (EC 2.7.7.1), encoded by peg.1399.
- ATP + NH3 + Deamido-NAD => NAD + PPi + AMP in the cytosol. Deamino-NAD+:ammonia ligase (AMP-forming) (EC 6.3.1.5), encoded by peg.2410.
- H2O + ATP + L-Glutamine + Deamido-NAD => NAD + PPi + AMP + L-Glutamate in the cytosol. Deamido-NAD+:L-glutamine amido-ligase (AMP-forming) (EC 6.3.5.1), encoded by peg.2410.
- ATP + NAD <=> NADP + ADP in the cytosol. ATP:NAD+ 2'-phosphotransferase (EC 2.7.1.23), encoded by peg.1338.
- H2O + Nicotinamide => NH3 + Niacin in the cytosol. Nicotinamide amidohydrolase (EC 3.5.1.19), encoded by peg.131.